Pathway: Homologous recombination - Aggregatibacter actinomycetemcomitans 624
KEGG pathway aact03440
Organism: Aggregatibacter actinomycetemcomitans 624 (Prokaryotes > Bacteria > other Gammaproteobacteria > Aggregatibacter)
Genes are placed on KEGG's reference pathway by orthology. The organism may not use every step.
Class: Genetic Information Processing > Replication and repair

Homologous recombination (HR) is essential for the accurate repair of DNA double-strand breaks (DSBs), potentially lethal lesions. HR takes place in the late S-G2 phase of the cell cycle and involves the generation of a single-stranded region of DNA, followed by strand invasion, formation of a Holliday junction, DNA synthesis using the intact strand as a template, branch migration and resolution. It is investigated that RecA/Rad51 family proteins play a central role. The breast cancer susceptibility protein Brca2 and the RecQ helicase BLM (Bloom syndrome mutated) are tumor suppressors that maintain genome integrity, at least in part, through HR.

Genes:
ACT75_01085: single-stranded-DNA-specific exonuclease RecJ [K07462; EC 3.1.-.-]
ACT75_05530: single-stranded DNA-binding protein [K03111]
ACT75_03115: DNA replication protein RecF [K03629]
recO (ACT75_05305): DNA repair protein RecO [K03584]
recR (ACT75_07930): recombination protein RecR [K06187]
ACT75_06945: DNA recombination/repair protein RecA [K03553]
ACT75_06740: DNA polymerase I [K02335; EC 2.7.7.7]
ACT75_09465: Holliday junction ATP-dependent DNA helicase RuvA [K03550]
ruvB (ACT75_09470): ATP-dependent DNA helicase RuvB [K03551; EC 5.6.2.4]
ruvC (ACT75_09460): Holliday junction resolvase [K01159; EC 3.1.21.10]
ACT75_07600: ATP-dependent DNA helicase RecG [K03655; EC 5.6.2.4]
ACT75_00410: exodeoxyribonuclease V subunit beta [K03582; EC 3.1.11.5]
ACT75_09560: exodeoxyribonuclease V subunit gamma [K03583; EC 3.1.11.5]
ACT75_00405: exodeoxyribonuclease V subunit alpha [K03581; EC 3.1.11.5]
dnaE (ACT75_08650): DNA polymerase III subunit alpha [K02337; EC 2.7.7.7]
ACT75_03110: DNA polymerase III subunit beta [K02338; EC 2.7.7.7]
ACT75_00580: DNA polymerase III subunit gamma/tau [K02343; EC 2.7.7.7]
ACT75_05575: DNA polymerase III subunit delta [K02340; EC 2.7.7.7]
ACT75_08465: DNA polymerase III subunit delta' [K02341; EC 2.7.7.7]
ACT75_02100: DNA polymerase III subunit epsilon [K02342; EC 2.7.7.7]
ACT75_02340: DNA polymerase III subunit chi [K02339; EC 2.7.7.7]
ACT75_09570: DNA polymerase III subunit psi [K02344; EC 2.7.7.7]
ACT75_05355: primosomal protein N' [K04066; EC 5.6.2.4]
ACT75_04315: primosomal replication protein N [K02686]
ACT75_09380: primosomal replication protein N [K04067]
